Cholesterol metabolism in Actinomyces sp ICM39
Subsystem of AGORA2 Actinomyces sp ICM39, a genome-scale metabolic model of Actinomyces sp ICM39, version 2.01. It holds 3 reactions and 2 genes.

1. Dimethylallyltranstransferase, EC 2.5.1.1
   Dimethylallyl diphosphate + Isopentenyl diphosphate → Geranyl diphosphate + Diphosphate  (cytosol)
   Genes: HMPREF1137_RS02875 and unknown genes
   Rhea 22411; KEGG R01658; MetaNetX MNXR97512

2. Geranyltranstransferase, EC 2.5.1.10
   Geranyl diphosphate + Isopentenyl diphosphate → Farnesyl diphosphate + Diphosphate  (cytosol)
   Genes: HMPREF1137_RS00600 or (HMPREF1137_RS02875 and unknown genes
   Rhea 19364; KEGG R02003; MetaNetX MNXR99634

3. Farnesyltranstransferase, EC 2.5.1.29
   Farnesyl diphosphate + Isopentenyl diphosphate → 2-trans,6-trans,10-trans-geranylgeranyl diphosphate(3-) + Diphosphate  (cytosol)
   Genes: HMPREF1137_RS00600 or HMPREF1137_RS02875
   MetaNetX MNXR55435